De Novo Triacylglycerol Biosynthesis TG(14:0/18:3(9Z,12Z,15Z)/22:5(4Z,7Z,10Z,13Z,16Z)) (SMP0088174, PW089193)

Organism: Rattus norvegicus
Category: Metabolic

Description:
A triglyceride (TG, triacylglycerol, TAG, or triacylglyceride) is an ester derived from glycerol and three fatty acids. Triglycerides are the main constituents of body fat in humans and other animals, as well as vegetable fat. They are also present in the blood to enable the bidirectional transference of adipose fat and blood glucose from the liver, and are a major component of human skin oils (Wikipedia). De novo biosynthesis of triglycerides is also known as the phosphatidic acid pathway, and it is mainly associated with the liver and adipose tissue. All membrane-localized enzymes are coloured dark green in the image. First, dihydroxyacetone phosphate (or glycerone phosphate) from glycolysis is used by the cytosolic enzyme glycerol-3-phosphate dehydrogenase [NAD(+)] to synthesize sn-glycerol 3-phosphate. Second, the mitochondrial outer membrane enzyme glycerol-3-phosphate acyltransferase esterifies an acyl-group to the sn-1 position of sn-glycerol 3-phosphate to form 1-acyl-sn-glycerol 3-phosphate (lysophosphatidic acid or LPA). The next three steps are localized to the endoplasmic reticulum membrane. The enzyme 1-acyl-sn-glycerol-3-phosphate acyltransferase converts LPA into phosphatidic acid (1,2-diacyl-sn-glycerol 3-phosphate) by esterifying an acyl-group to the sn-2 position of the glycerol backbone. Next, magnesium-dependent phosphatidate phosphatase catalyzes the conversion of phosphatidic acid into diacylglycerol. Last, the enzyme diacylglycerol O-acyltransferase synthesizes triacylglycerol from diacylglycerol and a fatty acyl-CoA.

Steps:
1. NADH + Dihydroxyacetone phosphate + Hydrogen Ion => NAD + Glycerol 3-phosphate; catalyst: Glycerol-3-phosphate dehydrogenase [NAD(+)], cytoplasmic (Gpd1l)
2. Tetradecanoyl-CoA + Glycerol 3-phosphate => Coenzyme A + LPA(14:0/0:0); catalyst: Glycerol-3-phosphate acyltransferase 2, mitochondrial (Gpat2)
3. Transport: LPA(14:0/0:0) [Mitochondrial Outer Membrane] => LPA(14:0/0:0) [Endoplasmic Reticulum Membrane]
4. alpha-Linolenoyl-CoA + LPA(14:0/0:0) => Coenzyme A + PA(14:0/18:3(9Z,12Z,15Z)); catalyst: 1-acylglycerol-3-phosphate O-acyltransferase 1
5. Water + PA(14:0/18:3(9Z,12Z,15Z)) => DG(14:0/18:3(9Z,12Z,15Z)/0:0) + Phosphate; catalyst: Lipin 2
6. DG(14:0/18:3(9Z,12Z,15Z)/0:0) + Osbondoyl-CoA => Coenzyme A + TG(14:0/18:3(9Z,12Z,15Z)/22:5(4Z,7Z,10Z,13Z,16Z)); catalyst: Diacylglycerol O-acyltransferase (Dgat1)

Linked pathways:
Glycolysis via Dihydroxyacetone phosphate

Proteins:
Glycerol-3-phosphate dehydrogenase [NAD(+)] (Gpd1l, D3ZAP9); Glycerol-3-phosphate acyltransferase 2, mitochondrial (Gpat2, D3ZI76); 1-acylglycerol-3-phosphate O-acyltransferase 1; Lipin 2; Diacylglycerol O-acyltransferase 1 (Dgat1, Q9ERM3)

Metabolites:
Coenzyme A; DG(14:0/18:3(9Z,12Z,15Z)/0:0); Dihydroxyacetone phosphate; Glycerol 3-phosphate; Hydrogen Ion; LPA(14:0/0:0); NAD; NADH; Osbondoyl-CoA; PA(14:0/18:3(9Z,12Z,15Z)); Phosphate; TG(14:0/18:3(9Z,12Z,15Z)/22:5(4Z,7Z,10Z,13Z,16Z)); Tetradecanoyl-CoA; Water; alpha-Linolenoyl-CoA